Organism: Mus musculus
Category: Metabolite Pathway / Metabolic
Propagated by homology from PW042973

Summary:
A triglyceride (TG, triacylglycerol, TAG, or triacylglyceride) is an ester derived from glycerol and three fatty acids. Triglycerides are the main constituents of body fat in humans and other animals, as well as vegetable fat. They are also present in the blood to enable the bidirectional transference of adipose fat and blood glucose from the liver, and are a major component of human skin oils. (Wikipedia) De novo biosynthesis of triglycerides is also known as the phosphatidic acid pathway, and it is mainly associated with the liver and adipose tissue. All membrane-localized enzymes are coloured dark green in the image. First, dihydroxyacetone phosphate (or glycerone phosphate) from glycolysis is used by the cytosolic enzyme glycerol-3-phosphate dehydrogenase [NAD(+)] to synthesize sn-glycerol 3-phosphate. Second, the mitochondrial outer membrane enzyme glycerol-3-phosphate acyltransferase esterifies an acyl-group to the sn-1 position of sn-glycerol 3-phosphate to form 1-acyl-sn-glycerol 3-phosphate (lysophosphatidic acid or LPA). The next three steps are localized to the endoplasmic reticulum membrane. The enzyme 1-acyl-sn-glycerol-3-phosphate acyltransferase converts LPA into phosphatidic acid (1,2-diacyl-sn-glycerol 3-phosphate) by esterifying an acyl-group to the sn-2 position of the glycerol backbone. Next, magnesium-dependent phosphatidate phosphatase catalyzes the conversion of phosphatidic acid into diacylglycerol. Last, the enzyme diacylglycerol O-acyltransferase synthesizes triacylglycerol from diacylglycerol and a fatty acyl-CoA.

Proteins:
Glycerol-3-phosphate dehydrogenase [NAD(+)], cytoplasmic (Gpd1, P13707)

Metabolites:
Anteisoheneicosanoyl-CoA; Coenzyme A; DG(i-22:0/a-21:0/0:0); Dihydroxyacetone phosphate; Glycerol 3-phosphate; Hydrogen Ion; Isodocosanoyl-CoA; Isoeicosanoyl-CoA; LysoPA(i-22:0/0:0); NAD; NADH; PA(i-22:0/a-21:0); Phosphate; TG(i-22:0/a-21:0/i-20:0); Water

Reactions among these elements:
1. Dihydroxyacetone phosphate + NADH => Glycerol 3-phosphate + NAD; catalysed by Glycerol-3-phosphate dehydrogenase [NAD(+)], cytoplasmic (Gpd1)
2. Isodocosanoyl-CoA + Glycerol 3-phosphate => Coenzyme A + LysoPA(i-22:0/0:0); catalysed by Glycerol-3-phosphate acyltransferase (Gpam)
3. LysoPA(i-22:0/0:0) + Anteisoheneicosanoyl-CoA => Coenzyme A + PA(i-22:0/a-21:0); catalysed by 1-Acyl-sn-glycerol-3-phosphate acyltransferase
4. PA(i-22:0/a-21:0) + Water => DG(i-22:0/a-21:0/0:0) + Phosphate; catalysed by Phosphatidate phosphatase
5. DG(i-22:0/a-21:0/0:0) + Isoeicosanoyl-CoA => TG(i-22:0/a-21:0/i-20:0) + Coenzyme A; catalysed by Diacylglycerol O-acyltransferase

References:
PMID 3027100, PMID 3755721, PMID 3015943, PMID 1721057, PMID 16682971, PMID 16141072, PMID 9299423, PMID 14656967, PMID 15367102, PMID 11792863, PMID 11138012, PMID 9789033

Pathway: De Novo Triacylglycerol Biosynthesis TG(i-22:0/a-21:0/i-20:0) (SMP0149102, PW150771)